1261059.4 (emmamglass/Gardnerella_Pangenome): Streptomycin biosynthesis
Organism: Gardnerella pickettii JCP7659
6 reactions and 8 genes.
The model file names no subsystems; reactions are grouped by the subsystem or pathway that their identifiers have in BiGG, VMH, KEGG or MetaCyc, so a group may be only a fragment of its pathway.
The model names genes by KEGG entries, such as gvg:HMPREF0421_20174. These are probably homologs, not this organism's own genes.

reaction | equation | compartment | EC | gene rule | PMID
rxn34232_c: Hexokinase | D-Glucose + ATP <=> D-glucose-6-phosphate + ADP + H+ | cytosol | 2.7.1.1, 2.7.1.2 | gvg:HMPREF0421_20174 or pmo:Pmob_0855 or gvg:HMPREF0421_20897 | -
rxn33715_c: Dttp:Alpha-D-Glucose-1-Phosphate Thymidylyltransferase | Glucose-1-phosphate + TTP <=> PPi + dTDPglucose | cytosol | 2.7.7.24 | gvg:HMPREF0421_20399 | -
rxn33182_c: Dtdp-Glucose 4,6-Dehydratase | dTDPglucose => dTDP-4-oxo-6-deoxy-D-glucose + H2O | cytosol | 4.2.1.46 | gvh:HMPREF9231_1155 | -
rxn02000_c: dTDP-4-dehydro-6-deoxy-D-glucose 3,5-epimerase | dTDP-4-oxo-6-deoxy-D-glucose <=> dTDP-4-oxo-L-rhamnose | cytosol | 5.1.3.13 | mhos:CXR34_13810 | -
rxn38174_c: 1D-myo-inositol-3-phosphate lyase (isomerizing) | 6-O-phosphonato-alpha-D-glucopyranose => Inositol 3-phosphate | cytosol | 5.5.1.4 | gvg:HMPREF0421_20264 | -
rxn28001_c: Myo-Inositol-1(Or 4)-Monophosphatase | Inositol 3-phosphate + H2O => Phosphate + L-Inositol | cytosol | 3.1.3.25 | gvg:HMPREF0421_20796 | -